AGORA2 Escherichia coli MS 21 1: CoA synthesis
Organism: Escherichia coli MS 21 1
13 reactions and 11 genes.

- ATP + pantetheine <-> ADP + proton + Pantetheine 4-phosphate in the cytosol. ATP:Pantothenate 4-Phosphotransferase (EC 2.7.1.33), encoded by 749527.3.2709_7.peg.
- ATP + proton + Pantetheine 4-phosphate -> Dephospho-CoA + Diphosphate in the cytosol. Phosphopantetheine Adenylyltransferase (Ec 2.7.7.3), encoded by 749527.3.3846_15.peg.
- ATP + Dephospho-CoA -> ADP + Coenzyme A + proton in the cytosol. Dephospho Coenzyme A Kinase (EC 2.7.1.24), encoded by 749527.3.3204_12.peg.
- 2-Dehydropantoate <-> 3-methyl-2-oxobutanoate + formaldehyde in the cytosol. 2 dehydropantoate formaldehyde lyase 3 methyl 2 oxobutanoate forming, encoded by HMPREF9530_RS09525.
- 3-methyl-2-oxobutanoate + Water + 5,10-Methylenetetrahydrofolate -> 2-Dehydropantoate + 5,6,7,8-Tetrahydrofolate in the cytosol. 3-methyl-2-oxobutanoate hydroxymethyltransferase (EC 2.1.2.11), encoded by 749527.3.3240.peg.
- 2-Dehydropantoate + proton + Nicotinamide adenine dinucleotide phosphate - reduced -> Nicotinamide adenine dinucleotide phosphate + (R)-Pantoate in the cytosol. 2-dehydropantoate 2-reductase (EC 1.1.1.169), encoded by 749527.3.1874.peg.
- beta-alanine + ATP + (R)-Pantoate -> AMP + proton + (R)-Pantothenate + Diphosphate in the cytosol. pantothenate synthase (EC 6.3.2.1), encoded by 749527.3.3239.peg.
- ATP + (R)-Pantothenate -> D-4-Phosphopantothenate + ADP + proton in the cytosol. Pantothenate Kinase (EC 2.7.1.33), encoded by 749527.3.2709_7.peg.
- D-4-Phosphopantothenate + ATP + L-cysteine -> N-((R)-4-Phosphopantothenoyl)-L-cysteine + AMP + proton + Diphosphate in the cytosol. Phosphopantothenate-Cysteine Ligase (EC 6.3.2.-, 6.3.2.5), encoded by HMPREF9530_RS07635.
- N-((R)-4-Phosphopantothenoyl)-L-cysteine + proton -> Carbon dioxide + Pantetheine 4-phosphate in the cytosol. Phosphopantothenoylcysteine Decarboxylase (EC 4.1.1.36), encoded by 749527.3.3851.peg.
- D-4-Phosphopantothenate + CTP + L-cysteine -> N-((R)-4-Phosphopantothenoyl)-L-cysteine + CMP + proton + Diphosphate in the cytosol. (R)-4-Phosphopantothenate:L-Cysteine Ligase Ec:6.3.2.5, encoded by 749527.3.3851.peg.
- apoprotein + Coenzyme A -> acyl carrier protein + proton + adenosine 3,5-bismonophosphate(4-) in the cytosol. acyl-carrier protein synthase (EC 2.7.8.7), encoded by HMPREF9530_RS21815.
- acyl carrier protein + Water -> apoprotein + proton + Pantetheine 4-phosphate in the cytosol. [acyl-carrier-protein] phosphodiesterase (EC 3.1.4.14), encoded by HMPREF9530_RS18930.